One subsystem of Lactobacillus paracasei subsp. paracasei Lpp70 (Tjmoutinho/Lactobacillus), a genome-scale metabolic model of Lacticaseibacillus paracasei subsp. paracasei Lpp70: 3 reactions and 4 genes.
The model file names no subsystems; reactions are grouped by the subsystem or pathway that their identifiers have in BiGG, VMH, KEGG or MetaCyc, so a group may be only a fragment of its pathway.

1. N-Acetyl-beta-alanine amidohydrolase, EC 3.5.1.21
   H2O + N-Acetyl-beta-alanine ⇌ Acetate + beta-Alanine  (cytosol)
   Genes: 1256198_._3_._peg_._1113 or 1256198_._3_._peg_._1648

2. 3-aminopropanal:NAD+ oxidoreductase, EC 1.2.1.-, 1.2.1.19, 1.2.1.3
   NADH + 2 H+ + beta-Alanine ⇌ H2O + NAD + 3-Aminopropanal  (cytosol)
   Genes: 1256198_._3_._peg_._2320

3. beta-alanyl-CoA ammonia-lyase (acryloyl-CoA-forming), EC 4.3.1.6
   beta-Alanyl-CoA ⇌ NH3 + Acrylyl-CoA  (cytosol)
   Genes: 1256198_._3_._peg_._528

Genes: 1256198_._3_._peg_._1113, 1256198_._3_._peg_._1648, 1256198_._3_._peg_._528, 1256198_._3_._peg_._2320

Subsystem: beta-Alanine metabolism